Propanoate metabolism in Clostridium botulinum
Subsystem of 1491.662 (emmamglass/PATHGENN), a genome-scale metabolic model of Clostridium botulinum. It holds 9 reactions and 17 genes.
The model file names no subsystems; reactions are grouped by the subsystem or pathway that their identifiers have in BiGG, VMH, KEGG or MetaCyc, so a group may be only a fragment of its pathway.
Identifiers like cbn:CbC4_1682 are KEGG genes, often of other species, which seem to stand in for this genome's matching genes.

- Lactoyl-CoA <=> Acrylyl-CoA + H2O in the cytosol. Lactoyl-CoA hydro-lyase (EC 4.2.1.54), encoded by cbn:CbC4_1682 or med:MELS_0746 or cpro:CPRO_08380 or fnf:BSQ88_08505.
- 2-Hydroxybutyrate + NAD <=> NADH + H+ + 2-Oxobutyrate in the cytosol. 2-Hydroxybutyrate:NAD+ oxidoreductase (EC 1.1.1.27), encoded by cby:CLM_1754 or acg:AWM71_04715.
- CoA + 2-Oxobutyrate <=> Formate + Propionyl-CoA in the cytosol. 2-Oxobutanoate formate lyase (EC 2.3.1.-, 2.3.1.54), encoded by cbn:CbC4_2142 or cby:CLM_3627 or cno:NT01CX_1220.
- Propionyl-CoA + Phosphate <=> Propionyl phosphate + CoA in the cytosol. PTAALT-RXN (EC 2.3.1.-, 2.3.1.222, 2.3.1.8), encoded by rtg:NCTC13098_06494 or cby:CLM_2754 or cdrk:B9W14_22515.
- Propionate + ATP <=> ADP + Propionyl phosphate in the cytosol. ATP:propanoate phosphotransferase (EC 2.7.2.1, 2.7.2.15), encoded by cby:CLM_2753.
- CoA + Propionyladenylate <=> AMP + H+ + Propionyl-CoA in the cytosol. Propionyladenylate:Coa Propionyltransferase (EC 6.2.1.1, 6.2.1.17), encoded by rch:RUM_09930.
- Acetate + Acetoacetyl-CoA <=> Acetyl-CoA + Acetoacetate in the cytosol. Acetoacetyl-CoA:acetate CoA-transferase (EC 2.8.3.-, 2.8.3.8), encoded by cby:CLM_3218 or cbb:CLD_1722.
- ATP + Propionate => Propionyladenylate + PPi in the cytosol. ATP:propanoate adenyltransferase (EC 6.2.1.1, 6.2.1.17), encoded by rch:RUM_09930.
- Propanal + NADH + H+ <=> Optal + NAD in the cytosol. Propane-1,3-diol:NAD+ 1-oxidoreductase (EC 1.1.1.1, 1.1.1.202), encoded by cld:CLSPO_c21380.